One subsystem of Generic genome-scale metabolic model of Homo sapiens (jyryu3161/troppo), a genome-scale metabolic model of Homo sapiens: 6 reactions and 6 genes.

1. HMR_3027
   L-carnitine [cytosol] + malonyl-carnitin [peroxisome] <=> L-carnitine [peroxisome] + malonyl-carnitin [cytosol]
   Evidence: PMID 14598172, 18406340, 6361812, 8132483, 1735445, 1988962, 2351134, 2355017, 7892212

2. HMR_3028, EC 2.3.1.21
   CoA + malonyl-carnitin <=> L-carnitine + malonyl-CoA  (peroxisome)
   Genes: CPT1A or CPT1C or CPT1B
   Evidence: PMID 1735445, 1988962, 2355017, 6361812, 7892212

3. HMR_3029
   L-carnitine [cytosol] + O-acetylcarnitine [peroxisome] <=> L-carnitine [peroxisome] + O-acetylcarnitine [cytosol]
   Genes: CRAT
   Evidence: PMID 14598172, 1735445, 18406340, 1988962, 2351134, 2355017, 6361812, 7892212, 8132483

4. HMR_3030, EC 2.3.1.7
   CoA + O-acetylcarnitine <=> acetyl-CoA + L-carnitine  (peroxisome)
   Genes: CRAT
   Evidence: PMID 2351134, 12562770, 14598172, 2351134, 6361812, 8132483

5. HMR_3035
   L-carnitine [cytosol] + O-propanoylcarnitine [peroxisome] <=> L-carnitine [peroxisome] + O-propanoylcarnitine [cytosol]
   Genes: SLC25A20 or SLC25A29

6. HMR_3037, EC 2.3.1.137
   CoA + O-propanoylcarnitine <=> L-carnitine + propanoyl-CoA  (peroxisome)
   Genes: CRAT
   Evidence: PMID 2351134, 12562770

Subsystem: Carnitine shuttle (peroxisomal)